S_sonnei (behzadk/ParaGEM): NAD Metabolism
Organism: an organism or community that the file does not name
3 reactions and 1 gene.
The model file names no subsystems; reactions are grouped by the subsystem or pathway that their identifiers have in BiGG, VMH, KEGG or MetaCyc, so a group may be only a fragment of its pathway.

1. Nicotinamide ribonucleotide phosphohydrolase, EC 3.1.3.5
   H2O + NMN => Phosphate + N Ribosylnicotinamide C11H15N2O5  (cytosol)
   Genes: EFZ49696_1

2. Nucleotide phosphatase, EC 2.4.2.1
   H+ + Nicotinate + Alpha-D-Ribose 1-phosphate => Phosphate + Nicotinate D-ribonucleoside  (cytosol)

3. Nicotinate D-ribonucleotide synthase (ATP), EC 2.7.1.173
   ATP + Nicotinate D-ribonucleoside => ADP + H+ + Nicotinate D-ribonucleotide  (cytosol)
   Genes: EFZ49696_1